Organism: Escherichia coli K-12
Category: Metabolite Pathway / Metabolic
Propagated by homology from SMP0641484

Description:
Phospholipids are membrane components in E. coli. The major phospholipids of E. coli are phosphatidylethanolamine, phosphatidylglycerol, and cardiolipin. All phospholipids contain sn-glycerol-3-phosphate esterified with fatty acids at the sn-1 and sn-2 positions. The reaction starts from a glycerone phosphate (dihydroxyacetone phosphate) produced in glycolysis. The glycerone phosphate is transformed into an sn-glycerol 3-phosphate (glycerol 3 phosphate) by NADPH-driven glycerol-3-phosphate dehydrogenase. sn-Glycerol 3-phosphate is transformed to a 1-acyl-sn-glycerol 3-phosphate (lysophosphatidic acid). This can be achieved by an sn-glycerol-3-phosphate acyltransferase that interacts either with a long-chain acyl-CoA or with an acyl-[acp]. The 1-acyl-sn-glycerol 3-phosphate is transformed into a 1,2-diacyl-sn-glycerol 3-phosphate (phosphatidic acid) through a 1-acylglycerol-3-phosphate O-acyltransferase. This compound is then converted into a CPD-diacylglycerol through a CTP phosphatidate cytididyltransferase. CPD-diacylglycerol can be transformed either into an L-1-phosphatidylserine or an L-1-phosphatidylglycerol-phosphate through a phosphatidylserine synthase or a phosphatidylglycerophosphate synthase, respectively. The L-1-phosphatidylserine transforms into L-1-phosphatidylethanolamine through a phosphatidylserine decarboxylase. On the other hand, L-1-phosphatidylglycerol-phosphate gets transformed into an L-1-phosphatidyl-glycerol through a phosphatidylglycerophosphatase. These 2 products combine to produce a cardiolipin and an ethanolamine. The L-1 phosphatidyl-glycerol can also interact with cardiolipin synthase resulting in a glycerol and a cardiolipin.

References:
PMID 8041620, PMID 9278503, PMID 16738553, PMID 10074094, PMID 6251087, PMID 6997313, PMID 1557036, PMID 2995358, PMID 2002065, PMID 9205837, PMID 3042771, PMID 7610040, PMID 2846511, PMID 8940025, PMID 9097039, PMID 2846510, PMID 8905232

Pathway: Cardiolipin Biosynthesis CL(16:1(9Z)/17:0cycw7/16:1(9Z)/14:0) (SMP0672892)